Pathway: Biosynthesis of cofactors - Psychrobacter cryohalolentis (part 2 of 2)
KEGG pathway pcr01240
Organism: Psychrobacter cryohalolentis (Prokaryotes > Bacteria > other Gammaproteobacteria > Psychrobacter)
The steps and any description are KEGG's general ones. This genome's genes are matched to them by orthology.

Ubiquinone biosynthesis, prokaryotes, chorismate (+ polyprenyl-PP) => ubiquinol (module M00117, partly present)
Step 7: 2-Methoxy-6-all-trans-polyprenyl-1,4-benzoquinol => 5-Methoxy-2-methyl-3-(all-trans-polyprenyl)benzene-1,4-diol. S-Adenosyl-L-methionine + 2-Methoxy-6-all-trans-polyprenyl-1,4-benzoquinol <=> S-Adenosyl-L-homocysteine + 5-Methoxy-2-methyl-3-(all-trans-polyprenyl)benzene-1,4-diol (R09737, EC 2.1.1.201). Catalysed by demethylmenaquinone methyltransferase / 2-methoxy-6-polyprenyl-1,4-benzoquinol methylase: Pcryo_0688.
Step 8: 5-Methoxy-2-methyl-3-(all-trans-polyprenyl)benzene-1,4-diol => 3-Demethylubiquinol. 5-Methoxy-2-methyl-3-(all-trans-polyprenyl)benzene-1,4-diol + Reduced acceptor + Oxygen <=> 3-Demethylubiquinol + Acceptor + H2O (R12067, EC 1.14.99.60). Catalysed by 3-demethoxyubiquinol 3-hydroxylase: Pcryo_1691.
Step 9: 3-Demethylubiquinol => Ubiquinol. S-Adenosyl-L-methionine + 3-Demethylubiquinol <=> S-Adenosyl-L-homocysteine + Ubiquinol (R12657, EC 2.1.1.64). Catalysed by 2-polyprenyl-6-hydroxyphenyl methylase / 3-demethylubiquinone-9 3-methyltransferase: Pcryo_0130.

Tetrahydrofolate biosynthesis, mediated by ribA and trpF, GTP => THF (module M00840, partly present)
Step 1: GTP => 2,5-Diamino-6-(5-phospho-D-ribosylamino)pyrimidin-4(3H)-one. Reaction R00425 (Pcryo_0244, Pcryo_0102), as in step 1 of module M00125.
Step 2: 2,5-Diamino-6-(5-phospho-D-ribosylamino)pyrimidin-4(3H)-one => Dihydroneopterin phosphate. Reaction R11072. No gene is listed for this step.
Step 3: Dihydroneopterin phosphate => 7,8-Dihydroneopterin. Reaction R04621. No gene is listed for this step.
Step 4: 7,8-Dihydroneopterin => 6-(Hydroxymethyl)-7,8-dihydropterin. 7,8-Dihydroneopterin <=> Glycolaldehyde + 6-(Hydroxymethyl)-7,8-dihydropterin (R03504, EC 4.1.2.25). Catalysed by 7,8-dihydroneopterin aldolase/epimerase/oxygenase: Pcryo_1208.
Step 5: 6-(Hydroxymethyl)-7,8-dihydropterin => 6-Hydroxymethyl-7,8-dihydropterin diphosphate. ATP + 6-(Hydroxymethyl)-7,8-dihydropterin <=> AMP + 6-Hydroxymethyl-7,8-dihydropterin diphosphate (R03503, EC 2.7.6.3). Catalysed by 2-amino-4-hydroxy-6-hydroxymethyldihydropteridine diphosphokinase: Pcryo_0124, Pcryo_1209.
Step 6: From the product of step 4: 6-(Hydroxymethyl)-7,8-dihydropterin => Dihydropteroate. 6-(Hydroxymethyl)-7,8-dihydropterin + 4-Aminobenzoate <=> Dihydropteroate + H2O (R03066, EC 2.5.1.15). Catalysed by dihydropteroate synthase: Pcryo_2019.
Step 7: From the product of step 5: 6-Hydroxymethyl-7,8-dihydropterin diphosphate => Dihydropteroate. 6-Hydroxymethyl-7,8-dihydropterin diphosphate + 4-Aminobenzoate <=> Diphosphate + Dihydropteroate (R03067, EC 2.5.1.15). Catalysed by dihydropteroate synthase: Pcryo_2019.
Step 8: Dihydropteroate => Dihydrofolate. ATP + Dihydropteroate + L-Glutamate <=> ADP + Orthophosphate + Dihydrofolate (R02237, EC 6.3.2.12, 6.3.2.17). Catalysed by dihydrofolate synthase / folylpolyglutamate synthase: Pcryo_0470.
Step 9: Dihydrofolate <=> Tetrahydrofolate. Tetrahydrofolate + NAD+ <=> Dihydrofolate + NADH + H+ (R00936, EC 1.5.1.3). Catalysed by dihydrofolate reductase: Pcryo_2315. Alternatively: Tetrahydrofolate + NADP+ <=> Dihydrofolate + NADPH + H+ (R00939, EC 1.5.1.3). Catalysed by dihydrofolate reductase: Pcryo_2315.

De novo pyrimidine biosynthesis, glutamine (+ PRPP) => UMP (module M00051, partly present)
Step 1: L-Glutamine => Carbamoyl phosphate. 2 ATP + L-Glutamine + HCO3- + H2O <=> 2 ADP + Orthophosphate + L-Glutamate + Carbamoyl phosphate (R00575, EC 6.3.5.5). Catalysed by carbamoyl-phosphate synthase large subunit: Pcryo_0829; carbamoyl-phosphate synthase small subunit: Pcryo_0830.
Step 2: Carbamoyl phosphate => N-Carbamoyl-L-aspartate. Carbamoyl phosphate + L-Aspartate <=> Orthophosphate + N-Carbamoyl-L-aspartate (R01397, EC 2.1.3.2). Catalysed by aspartate carbamoyltransferase catalytic subunit: Pcryo_0531.
Step 3: N-Carbamoyl-L-aspartate => (S)-Dihydroorotate. (S)-Dihydroorotate + H2O <=> N-Carbamoyl-L-aspartate (R01993, EC 3.5.2.3). Catalysed by dihydroorotase: Pcryo_0532, Pcryo_1865.
Step 4: (S)-Dihydroorotate => Orotate. (S)-Dihydroorotate + Quinone <=> Orotate + Hydroquinone (R01868, EC 1.3.5.2). Catalysed by dihydroorotate dehydrogenase: Pcryo_1101.
Step 5: Orotate + 5-Phospho-alpha-D-ribose 1-diphosphate => Orotidine 5'-phosphate. Orotidine 5'-phosphate + Diphosphate <=> Orotate + 5-Phospho-alpha-D-ribose 1-diphosphate (R01870, EC 2.4.2.10). Catalysed by orotate phosphoribosyltransferase: Pcryo_2034.
Step 6: Orotidine 5'-phosphate => UMP. Orotidine 5'-phosphate <=> UMP + CO2 (R00965, EC 4.1.1.23). Catalysed by orotidine-5'-phosphate decarboxylase: Pcryo_1670.

Pyridoxal phosphate biosynthesis, erythrose-4P => pyridoxal-P (module M00124, partly present)
Step 1: D-Erythrose 4-phosphate <=> 4-Phospho-D-erythronate. Reaction R01825. No gene is listed for this step.
Step 2: 4-Phospho-D-erythronate <=> 2-Oxo-3-hydroxy-4-phosphobutanoate. 4-Phospho-D-erythronate + NAD+ <=> 2-Oxo-3-hydroxy-4-phosphobutanoate + NADH + H+ (R04210, EC 1.1.1.290). Catalysed by erythronate-4-phosphate dehydrogenase: Pcryo_0298.
Step 3: 2-Oxo-3-hydroxy-4-phosphobutanoate <=> O-Phospho-4-hydroxy-L-threonine. O-Phospho-4-hydroxy-L-threonine + 2-Oxoglutarate <=> 2-Oxo-3-hydroxy-4-phosphobutanoate + L-Glutamate (R05085, EC 2.6.1.52). Catalysed by phosphoserine aminotransferase: Pcryo_1434.
Step 4: O-Phospho-4-hydroxy-L-threonine => 2-Amino-3-oxo-4-phosphonooxybutyrate. O-Phospho-4-hydroxy-L-threonine + NAD+ <=> 2-Amino-3-oxo-4-phosphonooxybutyrate + NADH + H+ (R05681, EC 1.1.1.262). Catalysed by 4-hydroxythreonine-4-phosphate dehydrogenase: Pcryo_1458.
Step 5: 2-Amino-3-oxo-4-phosphonooxybutyrate => 3-Amino-2-oxopropyl phosphate. 2-Amino-3-oxo-4-phosphonooxybutyrate <=> 3-Amino-2-oxopropyl phosphate + CO2 (R07406, EC 1.1.1.262). Catalysed by 4-hydroxythreonine-4-phosphate dehydrogenase: Pcryo_1458.
Step 6: 3-Amino-2-oxopropyl phosphate => Pyridoxine phosphate. 3-Amino-2-oxopropyl phosphate + 1-Deoxy-D-xylulose 5-phosphate <=> Pyridoxine phosphate + Orthophosphate + 2 H2O (R05838, EC 2.6.99.2). Catalysed by pyridoxine 5-phosphate synthase: Pcryo_0370.
Step 7: Pyridoxine phosphate => Pyridoxal phosphate. Pyridoxine phosphate + Oxygen <=> Hydrogen peroxide + Pyridoxal phosphate (R00278, EC 1.4.3.5). Catalysed by pyridoxamine 5'-phosphate oxidase: Pcryo_1007.

Thiamine biosynthesis, prokaryotes, AIR (+ DXP/tyrosine) => TMP/TPP (module M00127, partly present)
Step 1: Sulfur-carrier protein => Adenylyl-[sulfur-carrier protein]. Reaction R07459. No gene is listed for this step.
Step 2: Adenylyl-[sulfur-carrier protein] => Thiocarboxy-[sulfur-carrier protein]. Reaction R07461. No gene is listed for this step.
Step 3: New starting compound: L-Tyrosine => Iminoglycine. Reaction R10246. No gene is listed for this step.
Step 4: 1-Deoxy-D-xylulose 5-phosphate + Iminoglycine + Thiocarboxy-[sulfur-carrier protein] => 2-[(2R,5Z)-2-Carboxy-4-methylthiazol-5(2H)-ylidene]ethyl phosphate. 1-Deoxy-D-xylulose 5-phosphate + Iminoglycine + Thiocarboxy-[sulfur-carrier protein] <=> 2-[(2R,5Z)-2-Carboxy-4-methylthiazol-5(2H)-ylidene]ethyl phosphate + Sulfur-carrier protein + 2 H2O (R10247, EC 2.8.1.10). Catalysed by thiazole synthase: Pcryo_0248.
Step 5: 2-[(2R,5Z)-2-Carboxy-4-methylthiazol-5(2H)-ylidene]ethyl phosphate => 2-(2-Carboxy-4-methylthiazol-5-yl)ethyl phosphate. Reaction R09977. No gene is listed for this step.
Step 6: New starting compound: Aminoimidazole ribotide => 4-Amino-2-methyl-5-(phosphooxymethyl)pyrimidine. Aminoimidazole ribotide + S-Adenosyl-L-methionine <=> 4-Amino-2-methyl-5-(phosphooxymethyl)pyrimidine + 5'-Deoxyadenosine + L-Methionine + Formate + CO (R03472, EC 4.1.99.17). Catalysed by phosphomethylpyrimidine synthase: Pcryo_0093.
Step 7: 4-Amino-2-methyl-5-(phosphooxymethyl)pyrimidine => 4-Amino-5-hydroxymethyl-2-methylpyrimidine diphosphate. ATP + 4-Amino-2-methyl-5-(phosphooxymethyl)pyrimidine <=> ADP + 4-Amino-5-hydroxymethyl-2-methylpyrimidine diphosphate (R04509, EC 2.7.4.7). Catalysed by hydroxymethylpyrimidine/phosphomethylpyrimidine kinase: Pcryo_0179.
Step 8: 4-Amino-5-hydroxymethyl-2-methylpyrimidine diphosphate + 2-(2-Carboxy-4-methylthiazol-5-yl)ethyl phosphate => Thiamin monophosphate. 4-Amino-5-hydroxymethyl-2-methylpyrimidine diphosphate + 2-(2-Carboxy-4-methylthiazol-5-yl)ethyl phosphate <=> Thiamin monophosphate + Diphosphate + CO2 (R10712, EC 2.5.1.3). Catalysed by thiamine-phosphate pyrophosphorylase: Pcryo_0679.
Step 9: Thiamin monophosphate => Thiamin diphosphate. ATP + Thiamin monophosphate <=> ADP + Thiamin diphosphate (R00617, EC 2.7.4.16). Catalysed by thiamine-monophosphate kinase: Pcryo_2394.

Pantothenate biosynthesis, valine/L-aspartate => pantothenate (module M00119, partly present)
Step 1: L-Valine <=> 3-Methyl-2-oxobutanoic acid. L-Valine + 2-Oxoglutarate <=> 3-Methyl-2-oxobutanoic acid + L-Glutamate (R01214, EC 2.6.1.42). Catalysed by branched-chain amino acid aminotransferase: Pcryo_1176.
Step 2: 3-Methyl-2-oxobutanoic acid => 2-Dehydropantoate. 5,10-Methylenetetrahydrofolate + 3-Methyl-2-oxobutanoic acid + H2O <=> Tetrahydrofolate + 2-Dehydropantoate (R01226, EC 2.1.2.11). Catalysed by 3-methyl-2-oxobutanoate hydroxymethyltransferase: Pcryo_0125.
Step 3: 2-Dehydropantoate => (R)-Pantoate. Reaction R02472. No gene is listed for this step.
Step 4: New starting compound: L-Aspartate => beta-Alanine. L-Aspartate <=> beta-Alanine + CO2 (R00489, EC 4.1.1.11). Catalysed by aspartate 1-decarboxylase: Pcryo_0182.
Step 5: (R)-Pantoate + beta-Alanine => Pantothenate. ATP + (R)-Pantoate + beta-Alanine <=> AMP + Diphosphate + Pantothenate (R02473, EC 6.3.2.1). Catalysed by pantoate--beta-alanine ligase: Pcryo_0126.

C1-unit interconversion, prokaryotes (module M00140, partly present)
Step 1: Tetrahydrofolate => 5,10-Methylenetetrahydrofolate. 5,10-Methylenetetrahydrofolate + Glycine + H2O <=> Tetrahydrofolate + L-Serine (R00945, EC 2.1.2.1). Catalysed by glycine hydroxymethyltransferase: Pcryo_0318.
Step 2: 5,10-Methylenetetrahydrofolate <=> 5,10-Methenyltetrahydrofolate. 5,10-Methylenetetrahydrofolate + NADP+ <=> 5,10-Methenyltetrahydrofolate + NADPH (R01220, EC 1.5.1.5). Catalysed by methylenetetrahydrofolate dehydrogenase (NADP+) / methenyltetrahydrofolate cyclohydrolase: Pcryo_0640.
Step 3: 5,10-Methenyltetrahydrofolate <=> 10-Formyltetrahydrofolate. 5,10-Methenyltetrahydrofolate + H2O <=> 10-Formyltetrahydrofolate + H+ (R01655, EC 3.5.4.9). Catalysed by methylenetetrahydrofolate dehydrogenase (NADP+) / methenyltetrahydrofolate cyclohydrolase: Pcryo_0640.
Step 4: 10-Formyltetrahydrofolate => Tetrahydrofolate. Reaction R00943. No gene is listed for this step.

Further reactions
Demethylmenaquinol => Menaquinol. Demethylmenaquinol + S-Adenosyl-L-methionine <=> Menaquinol + S-Adenosyl-L-homocysteine (R09736, EC 2.1.1.163). Catalysed by demethylmenaquinone methyltransferase / 2-methoxy-6-polyprenyl-1,4-benzoquinol methylase: Pcryo_0688.
Cob(II)yrinate a,c diamide => Adenosyl cobyrinate a,c diamide. 2 ATP + 2 Cob(II)yrinate a,c diamide + [Reduced NADPH---hemoprotein reductase] <=> 2 Triphosphate + 2 Adenosyl cobyrinate a,c diamide + [Oxidized NADPH---hemoprotein reductase] (R12184, EC 2.5.1.17). Catalysed by cob(I)alamin adenosyltransferase: Pcryo_1002.
Dimethylbenzimidazole => N1-(5-Phospho-alpha-D-ribosyl)-5,6-dimethylbenzimidazole. Nicotinate D-ribonucleotide + Dimethylbenzimidazole <=> Nicotinate + N1-(5-Phospho-alpha-D-ribosyl)-5,6-dimethylbenzimidazole + H+ (R04148, EC 2.4.2.21). Catalysed by nicotinate-nucleotide--dimethylbenzimidazole phosphoribosyltransferase: Pcryo_1026.
N1-(5-Phospho-alpha-D-ribosyl)-5,6-dimethylbenzimidazole => alpha-Ribazole. N1-(5-Phospho-alpha-D-ribosyl)-5,6-dimethylbenzimidazole + H2O <=> alpha-Ribazole + Orthophosphate (R04594, EC 3.1.3.73). Catalysed by alpha-ribazole phosphatase: Pcryo_1028.
Adenosine-GDP-cobinamide + alpha-Ribazole => Cobamide coenzyme. Cobamide coenzyme + GMP <=> Adenosine-GDP-cobinamide + alpha-Ribazole (R05223, EC 2.7.8.26). Catalysed by adenosylcobinamide-GDP ribazoletransferase: Pcryo_1027.
Coproporphyrin III => Fe-coproporphyrin III. Fe-coproporphyrin III + 2 H+ <=> Coproporphyrin III + Fe2+ (R11329, EC 4.99.1.9). Catalysed by protoporphyrin/coproporphyrin ferrochelatase: Pcryo_0415.
D-Glucose 1-phosphate => UDP-glucose. UTP + D-Glucose 1-phosphate <=> Diphosphate + UDP-glucose (R00289, EC 2.7.7.9). Catalysed by UTP--glucose-1-phosphate uridylyltransferase: Pcryo_0117.
UDP-glucose => UDP-glucuronate. UDP-glucose + H2O + 2 NAD+ <=> UDP-glucuronate + 2 NADH + 2 H+ (R00286, EC 1.1.1.22). Catalysed by UDPglucose 6-dehydrogenase: Pcryo_0119.
3-Aminopropanal => beta-Alanine. 3-Aminopropanal + NAD+ + H2O <=> beta-Alanine + NADH + H+ (R00904, EC 1.2.1.3). Catalysed by aldehyde dehydrogenase (NAD+): Pcryo_1015.
8-Amino-7-(carboxyamino)nonanoate => Dethiobiotin. 8-Amino-7-(carboxyamino)nonanoate + ATP <=> Dethiobiotin + ADP + Orthophosphate (R12934, EC 6.3.3.3). Catalysed by dethiobiotin synthetase: Pcryo_0362.
Chorismate => 4-Amino-4-deoxychorismate. Chorismate + L-Glutamine <=> 4-Amino-4-deoxychorismate + L-Glutamate (R01716, EC 2.6.1.85). Catalysed by para-aminobenzoate synthetase component I: Pcryo_2190.
4-Amino-4-deoxychorismate => 4-Aminobenzoate. 4-Amino-4-deoxychorismate <=> 4-Aminobenzoate + Pyruvate (R05553, EC 4.1.3.38). Catalysed by 4-amino-4-deoxychorismate lyase: Pcryo_0152.
Phylloquinone => Phylloquinol. Phylloquinone + NADH + H+ <=> Phylloquinol + NAD+ (R03816, EC 1.6.5.2). Catalysed by NAD(P)H dehydrogenase (quinone): Pcryo_0537, Pcryo_1129.
GTP => 7,8-Dihydroneopterin 3'-triphosphate. GTP + H2O <=> 7,8-Dihydroneopterin 3'-triphosphate + Formate (R00424, EC 3.5.4.16). Catalysed by GTP cyclohydrolase IA: Pcryo_1425.
7,8-Dihydroneopterin 3'-triphosphate => 6-Pyruvoyltetrahydropterin. 7,8-Dihydroneopterin 3'-triphosphate <=> 6-Pyruvoyltetrahydropterin + Triphosphate (R04286, EC 4.2.3.12). Catalysed by 6-pyruvoyltetrahydropterin/6-carboxytetrahydropterin synthase: Pcryo_1497.
4-Methyl-5-(2-phosphooxyethyl)thiazole + 4-Amino-5-hydroxymethyl-2-methylpyrimidine diphosphate => Thiamin monophosphate. 4-Amino-5-hydroxymethyl-2-methylpyrimidine diphosphate + 4-Methyl-5-(2-phosphooxyethyl)thiazole <=> Diphosphate + Thiamin monophosphate (R03223, EC 2.5.1.3). Catalysed by thiamine-phosphate pyrophosphorylase: Pcryo_0679.
Menaquinone => Menaquinol. Menaquinone + H+ + NADH <=> Menaquinol + NAD+ (R02964, EC 1.6.5.2). Catalysed by NAD(P)H dehydrogenase (quinone): Pcryo_0537, Pcryo_1129.
NAD+ => NADP+. ATP + NAD+ <=> ADP + NADP+ (R00104, EC 2.7.1.23). Catalysed by NAD+ kinase: Pcryo_1643.
Dihydrofolate <=> Folate. Dihydrofolate + NAD+ <=> Folate + NADH + H+ (R02235, EC 1.5.1.3). Catalysed by dihydrofolate reductase: Pcryo_2315.
Folate => Tetrahydrofolate. Tetrahydrofolate + 2 NAD+ <=> Folate + 2 NADH + 2 H+ (R00937, EC 1.5.1.3). Catalysed by dihydrofolate reductase: Pcryo_2315.
Tetrahydrofolate <=> THF-L-glutamate. ATP + Tetrahydrofolate + L-Glutamate <=> ADP + Orthophosphate + THF-L-glutamate (R00942, EC 6.3.2.17). Catalysed by dihydrofolate synthase / folylpolyglutamate synthase: Pcryo_0470.
Folate => Tetrahydrofolate. Tetrahydrofolate + 2 NADP+ <=> Folate + 2 NADPH + 2 H+ (R00940, EC 1.5.1.3). Catalysed by dihydrofolate reductase: Pcryo_2315.
Dihydrofolate <=> Folate. Dihydrofolate + NADP+ <=> Folate + NADPH + H+ (R02236, EC 1.5.1.3). Catalysed by dihydrofolate reductase: Pcryo_2315.
4-Amino-5-hydroxymethyl-2-methylpyrimidine => 4-Amino-2-methyl-5-(phosphooxymethyl)pyrimidine. ATP + 4-Amino-5-hydroxymethyl-2-methylpyrimidine <=> ADP + 4-Amino-2-methyl-5-(phosphooxymethyl)pyrimidine (R03471, EC 2.7.1.49). Catalysed by hydroxymethylpyrimidine/phosphomethylpyrimidine kinase: Pcryo_0179.
Enzyme N6-(dihydrolipoyl)lysine <=> Enzyme N6-(lipoyl)lysine. Enzyme N6-(dihydrolipoyl)lysine + NAD+ <=> Enzyme N6-(lipoyl)lysine + NADH + H+ (R07618, EC 1.8.1.4). Catalysed by dihydrolipoyl dehydrogenase: Pcryo_0113, Pcryo_0774.
L-Methionine => S-Adenosyl-L-methionine. Orthophosphate + Diphosphate + S-Adenosyl-L-methionine <=> ATP + L-Methionine + H2O (R00177, EC 2.5.1.6). Catalysed by S-adenosylmethionine synthetase: Pcryo_0850.
Nicotinate => Nicotinate D-ribonucleotide. Nicotinate D-ribonucleotide + Diphosphate + ADP + Orthophosphate <=> Nicotinate + 5-Phospho-alpha-D-ribose 1-diphosphate + ATP + H2O + H+ (R01724, EC 6.3.4.21). Catalysed by nicotinate phosphoribosyltransferase: Pcryo_1089.
Cob(I)alamin => Cobamide coenzyme. ATP + Cob(I)alamin <=> Triphosphate + Cobamide coenzyme (R01492, EC 2.5.1.17). Catalysed by cob(I)alamin adenosyltransferase: Pcryo_1002.
Biopterin => Tetrahydrobiopterin. Tetrahydrobiopterin + 2 NADP+ <=> Biopterin + 2 NADPH + 2 H+ (R01812, EC 1.5.1.33). Catalysed by pteridine reductase: Pcryo_0995.
3-(4-Hydroxyphenyl)pyruvate => Homogentisate. 3-(4-Hydroxyphenyl)pyruvate + Oxygen <=> Homogentisate + CO2 (R02521, EC 1.13.11.27). Catalysed by 4-hydroxyphenylpyruvate dioxygenase: Pcryo_1555.
L-Cysteine => [Enzyme]-S-sulfanylcysteine. [Enzyme]-cysteine + L-Cysteine <=> [Enzyme]-S-sulfanylcysteine + L-Alanine (R07460, EC 2.8.1.7). Catalysed by cysteine desulfurase: Pcryo_1656.
Octanoic acid => [Lipoyl-carrier protein E2]-N6-octanoyl-L-lysine. ATP + Octanoic acid + Lipoyl-carrier protein E2 <=> [Lipoyl-carrier protein E2]-N6-octanoyl-L-lysine + AMP + Diphosphate (R12429, EC 6.3.1.20). Catalysed by lipoate---protein ligase: Pcryo_0197.
Biopterin => 7,8-Dihydrobiopterin. 7,8-Dihydrobiopterin + NADP+ <=> Biopterin + NADPH + H+ (R12644, EC 1.5.1.33). Catalysed by pteridine reductase: Pcryo_0995.
7,8-Dihydrobiopterin => Tetrahydrobiopterin. Tetrahydrobiopterin + NADP+ <=> 7,8-Dihydrobiopterin + NADPH + H+ (R11765, EC 1.5.1.3, 1.5.1.33). Catalysed by dihydrofolate reductase: Pcryo_2315; pteridine reductase: Pcryo_0995.
THF-polyglutamate <=> THF-polyglutamate. ATP + THF-polyglutamate(n) + L-Glutamate <=> ADP + Orthophosphate + THF-polyglutamate(n+1) (R04241, EC 6.3.2.17). Catalysed by dihydrofolate synthase / folylpolyglutamate synthase: Pcryo_0470.

Modules complete in this genome
Adenine ribonucleotide biosynthesis, IMP => ADP,ATP (M00049)
Pyrimidine ribonucleotide biosynthesis, UMP => UDP/UTP,CDP/CTP (M00052)
NAD biosynthesis, aspartate => quinolinate => NAD (M00115)
Glutathione biosynthesis, glutamate => glutathione (M00118)
Coenzyme A biosynthesis, pantothenate => CoA (M00120)
Heme biosynthesis, plants and bacteria, glutamate => heme (M00121)
Biotin biosynthesis, pimeloyl-ACP/CoA => biotin (M00123)
Siroheme biosynthesis, glutamyl-tRNA => siroheme (M00846)
Lipoic acid biosynthesis, plants and bacteria, octanoyl-ACP => dihydrolipoyl-E2/H (M00881)
Molybdenum cofactor biosynthesis, GTP => molybdenum cofactor (M00880)
